KBase model GCF_000328705.1: Transport, Outer Membrane Porin
Organism: Saccharothrix espanaensis DSM 44229
3 reactions and 3 genes.
The model file names no subsystems; reactions are grouped by the subsystem or pathway that their identifiers have in BiGG, VMH, KEGG or MetaCyc, so a group may be only a fragment of its pathway.

- Nicotinamide ribonucleotide [extracellular space] ⇌ Nicotinamide ribonucleotide [cytosol]. NMN permease, encoded by BN6_RS12075.
- fe3 [extracellular space] → fe3 [cytosol]. FE3t4, encoded by BN6_RS22090.
- K+ [extracellular space] ⇌ K+ [cytosol]. Potassium uptake (EC 1.A.1.-.-), encoded by BN6_RS06585.